One subsystem of SRR9206099.asm1 (Gibbons-Lab/2021_microbiome_course_data), a genome-scale metabolic model of an organism or community that the file does not name: 3 reactions and 3 genes.
The model file names no subsystems; reactions are grouped by the subsystem or pathway that their identifiers have in BiGG, VMH, KEGG or MetaCyc, so a group may be only a fragment of its pathway.

1. Acetyl-CoA synthetase
   Acetate + ATP + CoA → Acetyl-CoA + AMP + Diphosphate  (cytosol)
   Genes: k141_24_74

2. Phosphofructokinase (s7p)
   ATP + Sedoheptulose 7-phosphate → ADP + Sedoheptulose 1,7-bisphosphate + H+  (cytosol)
   Genes: k141_24_186

3. Succinate dehydrogenase dehydrogenase (menaquinone 8 as acceptor)
   FAD + 2 H+ + Menaquinone 7 + Succinate → FADH2 + Fumarate + Menaquinol 7  (cytosol)
   Genes: k141_24_197

Subsystem: Energy Production and Conversion